Terpenoid backbone biosynthesis in Lactobacillus sp. UMNPBX17
Subsystem of Lactobacillus sp. UMNPBX17 (Tjmoutinho/Lactobacillus), a genome-scale metabolic model of Lactobacillus sp. UMNPBX17. It holds 9 reactions and 8 genes.
The model file names no subsystems; reactions are grouped by the subsystem or pathway that their identifiers have in BiGG, VMH, KEGG or MetaCyc, so a group may be only a fragment of its pathway.

reaction | equation | compartment | EC | gene rule | PMID
ATP:(R)-mevalonate 5-phosphotransferase | ATP + Mevalonic acid <-> ADP + H+ + 5-phosphomevalonate | cytosol | 2.7.1.36 | 2042030_._3_._peg_._1997 or 2042030_._3_._peg_._170 | -
ATP:(R)-5-phosphomevalonate phosphotransferase | ATP + H+ + 5-phosphomevalonate <-> ADP + 5-diphosphomevalonate | cytosol | 2.7.4.2 | 2042030_._3_._peg_._1995 | -
ATP:(R)-5-diphosphomevalonate carboxy-lyase (adding ATP; isopentenyl-diphosphate-forming) | ATP + 5-diphosphomevalonate -> ADP + Phosphate + CO2 + Isopentenyldiphosphate | cytosol | 4.1.1.33 | 2042030_._3_._peg_._1996 | -
Isopentenyl-diphosphate delta3-delta2-isomerase | Isopentenyldiphosphate <-> DMAPP | cytosol | 5.3.3.2 | 2042030_._3_._peg_._1994 | -
Dimethylallyl-diphosphate:isopentenyl-diphosphate | Isopentenyldiphosphate + DMAPP -> PPi + H+ + Geranyldiphosphate | cytosol | 2.5.1.1 | 2042030_._3_._peg_._1480 | -
Geranyl-diphosphate:isopentenyl-diphosphate geranyltrans-transferase | Isopentenyldiphosphate + Geranyldiphosphate -> PPi + H+ + Farnesyldiphosphate | cytosol | 2.5.1.10 | 2042030_._3_._peg_._1480 or 2042030_._3_._peg_._1480 | -
Undecaprenyl diphosphate synthase | 8 Isopentenyldiphosphate + Farnesyldiphosphate <-> 8 PPi + 8 H+ + Bactoprenyl diphosphate | cytosol | 2.5.1.31 | 2042030_._3_._peg_._1902 | -
(2E,6E)-farnesyl-diphosphate:isopentenyl-diphosphate farnesyltranstransferase (adding 3 isopentenyl units) | 3 Isopentenyldiphosphate + Farnesyldiphosphate -> 3 PPi + 3 H+ + all-trans-Hexaprenyl diphosphate | cytosol | 2.5.1.83 | - | -
(R)-Mevalonate:NAD+ oxidoreductase (CoA-acetylating) | 2 NAD + CoA + Mevalonic acid <-> 2 NADH + 2 H+ + HMG-CoA | cytosol | 1.1.1.88 | 2042030_._3_._peg_._932 | -

Genes: 2042030_._3_._peg_._1994, 2042030_._3_._peg_._1996, 2042030_._3_._peg_._1997, 2042030_._3_._peg_._170, 2042030_._3_._peg_._932, 2042030_._3_._peg_._1480, 2042030_._3_._peg_._1995, 2042030_._3_._peg_._1902